AGORA2 Klebsiella pneumoniae 540 1460: Drug metabolism
Organism: Klebsiella pneumoniae 540 1460
13 reactions and 4 genes.
Reactions are grouped by the subsystem they have in other AGORA2 strains.

1. 5-aminosalicylic acid acetylation (AC5ASAc)
   5-Aminosalicylic Acid (Mesalamine) + Acetyl-CoA → N-Acetyl-5-Aminosalicylic Acid + CoA  (cytoplasm)
   Genes: 1304923.3.679_48.peg

2. Glycerone Phosphate Phosphohydrolase (Fostamatinib), periplasmatic (ALKP_R788epp)
   O2 [periplasm] + R788 (Fostamatinib) [periplasm] → CO2 [periplasm] + H+ [cytoplasm] + phosphate [cytoplasm] + R406 [periplasm]

3. Chloramphenicol Microbiota nitroreduction, periplasmatic (CAP_NRepp)
   Chloramphenicol [periplasm] + H+ [cytoplasm] + NADPH [cytoplasm] ⇌ H2O [cytoplasm] + NADP+ [cytoplasm] + Nitrosochloramphenicol [periplasm]

4. Cytochrome Cbb3 oxidase (Ubiquinol), periplasmatic (CCOuqpp)
   4 H+ [cytoplasm] + 0.5 O2 [cytoplasm] + Ubiquinol-8 [cytoplasm] → H2O [cytoplasm] + 4 H+ [periplasm] + Ubiquinone-8 [cytoplasm]

5. Clonazepam Microbiota nitroreduction, periplasmatic (CZP_NRepp)
   Clonazepam [periplasm] + 3 H+ [cytoplasm] + 3 NADPH [cytoplasm] ⇌ 7-Aminoclonazepam [periplasm] + 2 H2O [cytoplasm] + 3 NADP+ [cytoplasm]

6. Cytosine Deaminase (5-Fluorocytosine) (FCSND)
   5-Fluorocytosine + H2O + H+ → 5-Fluorouracil + Ammonium  (cytoplasm)
   Genes: 1304923.3.2986.peg or 1304923.3.3632.peg or 1304923.3.4625.peg

7. H+/K+ Gastric/Non-Gastric P-ATPase And ABC ATPase, periplasmatic (HKtpp), EC 3.6.3.10, 3.6.3.12
   ATP [cytoplasm] + H2O [cytoplasm] + potassium [periplasm] → ADP [cytoplasm] + H+ [periplasm] + potassium [cytoplasm] + phosphate [cytoplasm]

8. 5-aminosalicylic acid acetylation (ISNZDAc)
   Acetyl-CoA + Isoniazid ⇌ N-Acetylisoniazid + CoA  (cytoplasm)
   Genes: 1304923.3.679_48.peg

9. Beta-2-1 fructan degradation, extracellular, periplasmatic (KESTOASEepp)
   2 H2O + Kestose (2 fru, 1 glc inulin-type fructo-oligosaccharide) → 2 D-Fructose + D-glucose  (periplasm)

10. Beta-2-1 fructan degradation, extracellular, periplasmatic (KESTOPTASEepp)
   4 H2O + Kestopentaose (4 fru, 1 glc inulin-type fructo-oligosaccharide) → 4 D-Fructose + D-glucose  (periplasm)

11. Beta-2-1 fructan degradation, extracellular, periplasmatic (KESTOTTRASEepp)
   3 H2O + Kestotetraose (3 fru, 1 glc inulin-type fructo-oligosaccharide) → 3 D-Fructose + D-glucose  (periplasm)

12. Nitrazepam Microbiota nitroreduction, periplasmatic (NZP_NRepp)
   3 H+ [periplasm] + 3 NADPH [cytoplasm] + Nitrazepam, Benzalin, Neozepam [periplasm] ⇌ 7-Amino Nitrozepam [periplasm] + 2 H2O [periplasm] + 3 NADP+ [cytoplasm]

13. NAD(P) transhydrogenase, periplasmatic (THD2pp), EC 1.6.1.1
   2 H+ [periplasm] + NADH [cytoplasm] + NADP+ [cytoplasm] → 2 H+ [cytoplasm] + NAD+ [cytoplasm] + NADPH [cytoplasm]